One subsystem of AGORA2 Staphylococcus aureus M1007, a genome-scale metabolic model of Staphylococcus aureus M1007, version 2.01: 124 reactions and 11 genes.

1. 2-methylpropionyl-ACPmalonyl-[acyl-carrier-protein] C-acyltransferase (decarboxylating), EC 2.3.1.41
   2-methylpropionyl-ACP,isobutyryl-ACP + H+ + Malonyl-[acyl-carrier protein] => 4-methyl-3-oxo-pentanoyl-ACP + acyl carrier protein + CO2  (cytosol)
   Genes: U51_RS11190 and U51_RS11185

2. 4-methyl-3-oxo-pentanoyl-ACPNADP+ oxidoreductase, EC 1.1.1.100
   4-methyl-3-oxo-pentanoyl-ACP + H+ + NADPH <=> 4-methyl-3-hydroxy-pentanoyl-ACP + NADP+  (cytosol)
   Genes: U51_RS12810

3. 3-methylbutanoyl-ACPmalonyl-[acyl-carrier-protein] C-acyltransferase (decarboxylating), EC 2.3.1.41
   3-methylbutanoyl-ACP,isovaleryl-ACP + H+ + Malonyl-[acyl-carrier protein] => 5-methyl-3-oxo-hexanoyl-ACP + acyl carrier protein + CO2  (cytosol)
   Genes: U51_RS11185 and U51_RS11190

4. 5-methyl-3-oxo-hexanoyl-ACPNADP+ oxidoreductase, EC 1.1.1.100
   5-methyl-3-oxo-hexanoyl-ACP + H+ + NADPH <=> 5-methyl-3-hydroxy-hexanoyl-ACP + NADP+  (cytosol)
   Genes: U51_RS12810

5. 5-methyl-3-hydroxy-hexanoyl-ACP hydro-lyase, EC 4.2.1.59
   5-methyl-3-hydroxy-hexanoyl-ACP => 5-methyl-trans-hex-2-enoyl-ACP + H2O  (cytosol)

6. 5-methyl-trans-hex-2-enoyl-ACPNAD+ oxidoreductase (A-specific), EC 1.3.1.9
   5-methyl-trans-hex-2-enoyl-ACP + H+ + NADH => 5-methyl-hexanoyl-ACP + NAD+  (cytosol)
   Genes: U51_RS11320

7. 5-methyl-hexanoyl-ACPmalonyl-[acyl-carrier-protein] C-acyltransferase (decarboxylating), EC 2.3.1.41
   5-methyl-hexanoyl-ACP + H+ + Malonyl-[acyl-carrier protein] => 7-methyl-3-oxo-octanoyl-ACP + acyl carrier protein + CO2  (cytosol)
   Genes: U51_RS11190 and U51_RS11185

8. 7-methyl-3-oxo-octanoyl-ACPNADP+ oxidoreductase, EC 1.1.1.100
   7-methyl-3-oxo-octanoyl-ACP + H+ + NADPH <=> 7-methyl-3-hydroxy-octanoyl-ACP + NADP+  (cytosol)
   Genes: U51_RS12810

9. 7-methyl-3-hydroxy-octanoyl-ACP hydro-lyase, EC 4.2.1.59
   7-methyl-3-hydroxy-octanoyl-ACP => 7-methyl-trans-oct-2-enoyl-ACP + H2O  (cytosol)

10. 7-methyl-trans-oct-2-enoyl-ACPNAD+ oxidoreductase (A-specific), EC 1.3.1.9
   7-methyl-trans-oct-2-enoyl-ACP + H+ + NADH => 7-methyl-octanoyl-ACP + NAD+  (cytosol)
   Genes: U51_RS11320

11. 7-methyl-octanoyl-ACPmalonyl-[acyl-carrier-protein] C-acyltransferase (decarboxylating), EC 2.3.1.41
   7-methyl-octanoyl-ACP + H+ + Malonyl-[acyl-carrier protein] => 9-methyl-3-oxo-decanoyl-ACP + acyl carrier protein + CO2  (cytosol)
   Genes: U51_RS11185 and U51_RS11190

12. 9-methyl-3-oxo-decanoyl-ACPNADP+ oxidoreductase, EC 1.1.1.100
   9-methyl-3-oxo-decanoyl-ACP + H+ + NADPH <=> 9-methyl-3-hydroxy-decanoyl-ACP + NADP+  (cytosol)
   Genes: U51_RS12810

13. 9-methyl-3-hydroxy-decanoyl-ACP hydro-lyase, EC 4.2.1.59
   9-methyl-3-hydroxy-decanoyl-ACP => 9-methyl-trans-dec-2-enoyl-ACP + H2O  (cytosol)

14. 9-methyl-trans-dec-2-enoyl-ACPNAD+ oxidoreductase (A-specific), EC 1.3.1.9
   9-methyl-trans-dec-2-enoyl-ACP + H+ + NADH => 9-methyl-decanoyl-ACP + NAD+  (cytosol)
   Genes: U51_RS11320

15. 9-methyl-decanoyl-ACPmalonyl-[acyl-carrier-protein] C-acyltransferase (decarboxylating), EC 2.3.1.41
   9-methyl-decanoyl-ACP + H+ + Malonyl-[acyl-carrier protein] => 11-methyl-3-oxo-dodecanoyl-ACP + acyl carrier protein + CO2  (cytosol)
   Genes: U51_RS11190 and U51_RS11185

16. 11-methyl-3-oxo-dodecanoyl-ACPNADP+ oxidoreductase, EC 1.1.1.100
   11-methyl-3-oxo-dodecanoyl-ACP + H+ + NADPH <=> 11-methyl-3-hydroxy-dodecanoyl-ACP + NADP+  (cytosol)
   Genes: U51_RS12810

17. 11-methyl-3-hydroxy-dodecanoyl-ACP hydro-lyase, EC 4.2.1.59
   11-methyl-3-hydroxy-dodecanoyl-ACP => 11-methyl-trans-dodec-2-enoyl-ACP + H2O  (cytosol)

18. 11-methyl-trans-dodec-2-enoyl-ACPNAD+ oxidoreductase (A-specific), EC 1.3.1.9
   11-methyl-trans-dodec-2-enoyl-ACP + H+ + NADH => 11-methyl-dodecanoyl-ACP + NAD+  (cytosol)
   Genes: U51_RS11320

19. 11-methyl-dodecanoyl-ACPmalonyl-[acyl-carrier-protein] C-acyltransferase (decarboxylating), EC 2.3.1.41
   11-methyl-dodecanoyl-ACP + H+ + Malonyl-[acyl-carrier protein] => 13-methyl-3-oxo-tetra-decanoyl-ACP + acyl carrier protein + CO2  (cytosol)
   Genes: U51_RS11190 and U51_RS11185

20. 13-methyl-3-oxo-tetra-decanoyl-ACPNADP+ oxidoreductase, EC 1.1.1.100
   13-methyl-3-oxo-tetra-decanoyl-ACP + H+ + NADPH <=> 13-methyl-3-hydroxy-tetra-decanoyl-ACP + NADP+  (cytosol)
   Genes: U51_RS12810

21. 13-methyl-3-hydroxy-tetra-decanoyl-ACP hydro-lyase, EC 4.2.1.59
   13-methyl-3-hydroxy-tetra-decanoyl-ACP => 13-methyl-trans-tetra-dec-2-enoyl-ACP + H2O  (cytosol)

22. 13-methyl-trans-tetra-dec-2-enoyl-ACPNAD+ oxidoreductase (A-specific), EC 1.3.1.9
   13-methyl-trans-tetra-dec-2-enoyl-ACP + H+ + NADH => 13-methyl-tetra-decanoyl-ACP + NAD+  (cytosol)
   Genes: U51_RS11320

23. 13-methyl-tetra-decanoyl-ACPmalonyl-[acyl-carrier-protein] C-acyltransferase (decarboxylating), EC 2.3.1.41
   13-methyl-tetra-decanoyl-ACP + H+ + Malonyl-[acyl-carrier protein] => 15-methyl-3-oxo-hexa-decanoyl-ACP + acyl carrier protein + CO2  (cytosol)
   Genes: U51_RS11190 and U51_RS11185

24. 15-methyl-3-oxo-hexa-decanoyl-ACPNADP+ oxidoreductase, EC 1.1.1.100
   15-methyl-3-oxo-hexa-decanoyl-ACP + H+ + NADPH <=> 15-methyl-3-hydroxy-hexa-decanoyl-ACP + NADP+  (cytosol)
   Genes: U51_RS12810

25. 15-methyl-3-hydroxy-hexa-decanoyl-ACP hydro-lyase, EC 4.2.1.59
   15-methyl-3-hydroxy-hexa-decanoyl-ACP => 15-methyl-trans-hexa-dec-2-enoyl-ACP + H2O  (cytosol)

26. 15-methyl-trans-hexa-dec-2-enoyl-ACPNAD+ oxidoreductase (A-specific), EC 1.3.1.9
   15-methyl-trans-hexa-dec-2-enoyl-ACP + H+ + NADH => 15-methyl-hexa-decanoyl-ACP + NAD+  (cytosol)
   Genes: U51_RS11320

27. 4-methyl-3-oxo-hexanoyl-ACPmalonyl-[acyl-carrier-protein] C-acyltransferase (decarboxylating), EC 2.3.1.41
   2-methylbutanoyl-ACP,2-methylbutyryl-ACP + H+ + Malonyl-[acyl-carrier protein] => 4-methyl-3-oxo-hexanoyl-ACP + acyl carrier protein + CO2  (cytosol)
   Genes: U51_RS11190 and U51_RS11185

28. 4-methyl-3-oxo-hexanoyl-ACPNADP+ oxidoreductase, EC 1.1.1.100
   4-methyl-3-oxo-hexanoyl-ACP + H+ + NADPH <=> 4-methyl-3-hydroxy-hexanoyl-ACP + NADP+  (cytosol)
   Genes: U51_RS12810

29. 4-methyl-3-hydroxy-hexanoyl-ACP hydro-lyase, EC 4.2.1.59
   4-methyl-3-hydroxy-hexanoyl-ACP => 4-methyl-trans-hex-2-enoyl-ACP + H2O  (cytosol)

30. 4-methyl-trans-hex-2-enoyl-ACPNAD+ oxidoreductase (A-specific), EC 1.3.1.9
   4-methyl-trans-hex-2-enoyl-ACP + H+ + NADH => 4-methyl-hexanoyl-ACP + NAD+  (cytosol)
   Genes: U51_RS11320

31. 4-methyl-hexanoyl-ACPmalonyl-[acyl-carrier-protein] C-acyltransferase (decarboxylating), EC 2.3.1.41
   4-methyl-hexanoyl-ACP + H+ + Malonyl-[acyl-carrier protein] => 6-methyl-3-oxo-octanoyl-ACP + acyl carrier protein + CO2  (cytosol)
   Genes: U51_RS11185 and U51_RS11190

32. 6-methyl-3-oxo-octanoyl-ACPNADP+ oxidoreductase, EC 1.1.1.100
   6-methyl-3-oxo-octanoyl-ACP + H+ + NADPH <=> 6-methyl-3-hydroxy-octanoyl-ACP + NADP+  (cytosol)
   Genes: U51_RS12810

33. 6-methyl-3-hydroxy-octanoyl-ACP hydro-lyase, EC 4.2.1.59
   6-methyl-3-hydroxy-octanoyl-ACP => 6-methyl-trans-oct-2-enoyl-ACP + H2O  (cytosol)

34. 6-methyl-trans-oct-2-enoyl-ACPNAD+ oxidoreductase (A-specific), EC 1.3.1.9
   6-methyl-trans-oct-2-enoyl-ACP + H+ + NADH => 6-methyl-octanoyl-ACP + NAD+  (cytosol)
   Genes: U51_RS11320

35. 6-methyl-octanoyl-ACPmalonyl-[acyl-carrier-protein] C-acyltransferase (decarboxylating), EC 2.3.1.41
   6-methyl-octanoyl-ACP + H+ + Malonyl-[acyl-carrier protein] => 8-methyl-3-oxo-decanoyl-ACP + acyl carrier protein + CO2  (cytosol)
   Genes: U51_RS11190 and U51_RS11185

36. 8-methyl-3-oxo-decanoyl-ACPNADP+ oxidoreductase, EC 1.1.1.100
   8-methyl-3-oxo-decanoyl-ACP + H+ + NADPH <=> 8-methyl-3-hydroxy-decanoyl-ACP + NADP+  (cytosol)
   Genes: U51_RS12810

37. 8-methyl-3-hydroxy-decanoyl-ACP hydro-lyase, EC 4.2.1.59
   8-methyl-3-hydroxy-decanoyl-ACP => 8-methyl-trans-dec-2-enoyl-ACP + H2O  (cytosol)

38. 8-methyl-trans-dec-2-enoyl-ACPNAD+ oxidoreductase (A-specific), EC 1.3.1.9
   8-methyl-trans-dec-2-enoyl-ACP + H+ + NADH => 8-methyl-decanoyl-ACP + NAD+  (cytosol)
   Genes: U51_RS11320

39. 8-methyl-decanoyl-ACPmalonyl-[acyl-carrier-protein] C-acyltransferase (decarboxylating), EC 2.3.1.41
   8-methyl-decanoyl-ACP + H+ + Malonyl-[acyl-carrier protein] => 10-methyl-3-oxo-dodecanoyl-ACP + acyl carrier protein + CO2  (cytosol)
   Genes: U51_RS11190 and U51_RS11185

40. 10-methyl-3-oxo-dodecanoyl-ACPNADP+ oxidoreductase, EC 1.1.1.100
   10-methyl-3-oxo-dodecanoyl-ACP + H+ + NADPH <=> 10-methyl-3-hydroxy-dodecanoyl-ACP + NADP+  (cytosol)
   Genes: U51_RS12810

41. 10-methyl-3-hydroxy-dodecanoyl-ACP hydro-lyase, EC 4.2.1.59
   10-methyl-3-hydroxy-dodecanoyl-ACP => 10-methyl-trans-dodec-2-enoyl-ACP + H2O  (cytosol)

42. 10-methyl-trans-dodec-2-enoyl-ACPNAD+ oxidoreductase (A-specific), EC 1.3.1.9
   10-methyl-trans-dodec-2-enoyl-ACP + H+ + NADH => 10-methyl-dodecanoyl-ACP + NAD+  (cytosol)
   Genes: U51_RS11320

43. 10-methyl-dodecanoyl-ACPmalonyl-[acyl-carrier-protein] C-acyltransferase (decarboxylating), EC 2.3.1.41
   10-methyl-dodecanoyl-ACP + H+ + Malonyl-[acyl-carrier protein] => 12-methyl-3-oxo-tetra-decanoyl-ACP + acyl carrier protein + CO2  (cytosol)
   Genes: U51_RS11185 and U51_RS11190

44. 12-methyl-3-oxo-tetra-decanoyl-ACPNADP+ oxidoreductase, EC 1.1.1.100
   12-methyl-3-oxo-tetra-decanoyl-ACP + H+ + NADPH <=> 12-methyl-3-hydroxy-tetra-decanoyl-ACP + NADP+  (cytosol)
   Genes: U51_RS12810

45. 12-methyl-3-hydroxy-tetra-decanoyl-ACP hydro-lyase, EC 4.2.1.59
   12-methyl-3-hydroxy-tetra-decanoyl-ACP => 12-methyl-trans-tetra-dec-2-enoyl-ACP + H2O  (cytosol)

46. 12-methyl-trans-tetra-dec-2-enoyl-ACPNAD+ oxidoreductase (A-specific), EC 1.3.1.9
   12-methyl-trans-tetra-dec-2-enoyl-ACP + H+ + NADH => 12-methyl-tetra-decanoyl-ACP + NAD+  (cytosol)
   Genes: U51_RS11320

47. 12-methyl-tetra-decanoyl-ACPmalonyl-[acyl-carrier-protein] C-acyltransferase (decarboxylating), EC 2.3.1.41
   12-methyl-tetra-decanoyl-ACP + H+ + Malonyl-[acyl-carrier protein] => 14-methyl-3-oxo-hexa-decanoyl-ACP + acyl carrier protein + CO2  (cytosol)
   Genes: U51_RS11190 and U51_RS11185

48. 14-methyl-3-oxo-hexa-decanoyl-ACPNADP+ oxidoreductase, EC 1.1.1.100
   14-methyl-3-oxo-hexa-decanoyl-ACP + H+ + NADPH <=> 14-methyl-3-hydroxy-hexa-decanoyl-ACP + NADP+  (cytosol)
   Genes: U51_RS12810

49. 14-methyl-3-hydroxy-hexa-decanoyl-ACP hydro-lyase, EC 4.2.1.59
   14-methyl-3-hydroxy-hexa-decanoyl-ACP => 14-methyl-trans-hexa-dec-2-enoyl-ACP + H2O  (cytosol)

50. 14-methyl-trans-hexa-dec-2-enoyl-ACPNAD+ oxidoreductase (A-specific), EC 1.3.1.9
   14-methyl-trans-hexa-dec-2-enoyl-ACP + H+ + NADH => 14-methyl-hexa-decanoyl-ACP + NAD+  (cytosol)
   Genes: U51_RS11320

51. acyl-CoA dehydrogenase (octanoyl-CoA), reversed, EC 1.3.8.7, 1.3.8.8
   H+ + NADH + trans-Oct-2-enoyl-CoA => NAD+ + Octanoyl-CoA (n-C8:0CoA)  (cytosol)
   Genes: U51_RS07120 or U51_RS03955

52. acyl-CoA dehydrogenase (decanoyl-CoA), reversed, EC 1.3.8.7, 1.3.8.8
   trans-Dec-2-enoyl-CoA + H+ + NADH => Decanoyl-CoA (n-C10:0CoA) + NAD+  (cytosol)
   Genes: U51_RS07120 or U51_RS03955

53. acyl-CoA dehydrogenase (dodecanoyl-CoA), reversed, EC 1.3.8.7, 1.3.8.8
   trans-Dodec-2-enoyl-CoA + H+ + NADH => Dodecanoyl-CoA (n-C12:0CoA) + NAD+  (cytosol)
   Genes: U51_RS03955 or U51_RS07120

54. acyl-CoA dehydrogenase (tetradecanoyl-CoA), reversed, EC 1.3.8.7, 1.3.8.8
   H+ + NADH + trans-Tetradec-2-enoyl-CoA => NAD+ + Tetradecanoyl-CoA (n-C14:0CoA)  (cytosol)
   Genes: U51_RS03955 or U51_RS07120

55. acyl-CoA dehydrogenase (hexadecanoyl-CoA), irreversible, EC 1.3.8.7, 1.3.8.8
   H+ + trans-Hexadec-2-enoyl-CoA + NADH => NAD+ + Palmitoyl-CoA (n-C16:0CoA)  (cytosol)
   Genes: U51_RS07120 or U51_RS03955

56. 10-methyl-trans-undec-2-enoyl-ACPNAD+ oxidoreductase (A-specific), EC 1.3.1.9
   10-methyl-trans-undec-2-enoyl-ACP + H+ + NADH => 10-methyl-undecanoyl-ACP + NAD+  (cytosol)
   Genes: U51_RS11320

57. 10-methyl-undecanoyl-ACPmalonyl-[acyl-carrier-protein] C-acyltransferase (decarboxylating), EC 2.3.1.41
   10-methyl-undecanoyl-ACP + H+ + Malonyl-[acyl-carrier protein] => 12-methyl-3-oxo-tridecanoyl-ACP + acyl carrier protein + CO2  (cytosol)
   Genes: U51_RS11190 and U51_RS11185

58. 12-methyl-3-oxo-tridecanoyl-ACPNADP+ oxidoreductase, EC 1.1.1.100
   12-methyl-3-oxo-tridecanoyl-ACP + H+ + NADPH <=> 12-methyl-3-hydroxy-tridecanoyl-ACP + NADP+  (cytosol)
   Genes: U51_RS12810

59. 12-methyl-trans-tridec-2-enoyl-ACPNAD+ oxidoreductase (A-specific), EC 1.3.1.9
   12-methyl-trans-tridec-2-enoyl-ACP + H+ + NADH => 12-methyl-tridecanoyl-ACP + NAD+  (cytosol)
   Genes: U51_RS11320

60. 12-methyl-tridecanoyl-ACPmalonyl-[acyl-carrier-protein] C-acyltransferase (decarboxylating), EC 2.3.1.41
   12-methyl-tridecanoyl-ACP + H+ + Malonyl-[acyl-carrier protein] => 14-methyl-3-oxo-pentadecanoyl-ACP + acyl carrier protein + CO2  (cytosol)
   Genes: U51_RS11190 and U51_RS11185

61. 14-methyl-3-oxo-pentadecanoyl-ACPNADP+ oxidoreductase, EC 1.1.1.100
   14-methyl-3-oxo-pentadecanoyl-ACP + H+ + NADPH <=> 14-methyl-3-hydroxy-pentadecanoyl-ACP + NADP+  (cytosol)
   Genes: U51_RS12810

62. 14-methyl-trans-pentadec-2-enoyl-ACPNAD+ oxidoreductase (A-specific), EC 1.3.1.9
   14-methyl-trans-pentadec-2-enoyl-ACP + H+ + NADH => 14-methyl-pentadecanoyl-ACP + NAD+  (cytosol)
   Genes: U51_RS11320

63. 4-methyl-trans-pent-2-enoyl-ACPNAD+ oxidoreductase (A-specific), EC 1.3.1.9
   4-methyl-trans-pent-2-enoyl-ACP + H+ + NADH => 4-methyl-pentanoyl-ACP + NAD+  (cytosol)
   Genes: U51_RS11320

64. 4-methyl-pentanoyl-ACPmalonyl-[acyl-carrier-protein] C-acyltransferase (decarboxylating), EC 2.3.1.41
   4-methyl-pentanoyl-ACP + H+ + Malonyl-[acyl-carrier protein] => 6-methyl-3-oxo-heptanoyl-ACP + acyl carrier protein + CO2  (cytosol)
   Genes: U51_RS11190 and U51_RS11185

65. 6-methyl-3-oxo-heptanoyl-ACPNADP+ oxidoreductase, EC 1.1.1.100
   6-methyl-3-oxo-heptanoyl-ACP + H+ + NADPH <=> 6-methyl-3-hydroxy-heptanoyl-ACP + NADP+  (cytosol)
   Genes: U51_RS12810

66. 6-methyl-trans-hept-2-enoyl-ACPNAD+ oxidoreductase (A-specific), EC 1.3.1.9
   6-methyl-trans-hept-2-enoyl-ACP + H+ + NADH => 6-methyl-heptanoyl-ACP + NAD+  (cytosol)
   Genes: U51_RS11320

67. 6-methyl-heptanoyl-ACPmalonyl-[acyl-carrier-protein] C-acyltransferase (decarboxylating), EC 2.3.1.41
   6-methyl-heptanoyl-ACP + H+ + Malonyl-[acyl-carrier protein] => 8-methyl-3-oxo-nonanoyl-ACP + acyl carrier protein + CO2  (cytosol)
   Genes: U51_RS11185 and U51_RS11190

68. 8-methyl-3-oxo-nonanoyl-ACPNADP+ oxidoreductase, EC 1.1.1.100
   8-methyl-3-oxo-nonanoyl-ACP + H+ + NADPH <=> 8-methyl-3-hydroxy-nonanoyl-ACP + NADP+  (cytosol)
   Genes: U51_RS12810

69. 8-methyl-trans-non-2-enoyl-ACPNAD+ oxidoreductase (A-specific), EC 1.3.1.9
   8-methyl-trans-non-2-enoyl-ACP + H+ + NADH => 8-methyl-nonanoyl-ACP + NAD+  (cytosol)
   Genes: U51_RS11320

70. 8-methyl-nonanoyl-ACPmalonyl-[acyl-carrier-protein] C-acyltransferase (decarboxylating), EC 2.3.1.41
   8-methyl-nonanoyl-ACP + H+ + Malonyl-[acyl-carrier protein] => 10-methyl-3-oxo-undecanoyl-ACP + acyl carrier protein + CO2  (cytosol)
   Genes: U51_RS11185 and U51_RS11190

71. 10-methyl-3-oxo-undecanoyl-ACPNADP+ oxidoreductase, EC 1.1.1.100
   10-methyl-3-oxo-undecanoyl-ACP + H+ + NADPH <=> 10-methyl-3-hydroxy-undecanoyl-ACP + NADP+  (cytosol)
   Genes: U51_RS12810

72. 2-Methylprop-2-enoyl-CoA (2-Methylbut-2-enoyl-CoA), EC 4.2.1.17
   2-methylcrotonoyl-CoA(4-) + H2O <=> (2S,3S)-3-hydroxy-2-methylbutanoyl-CoA(4-)  (cytosol)
   Genes: U51_RS07385

73. 3-hydroxyacyl-CoA dehydrogenase (2-Methylacetoacetyl-CoA), EC 1.1.1.35
   (2S,3S)-3-hydroxy-2-methylbutanoyl-CoA(4-) + NAD+ <=> 2-methylacetoacetyl-CoA(4-) + H+ + NADH  (cytosol)
   Genes: (U51_RS07385 or U51_RS04285) and U51_RS07385

74. Fatty-Acid- Coenzyme A Ligase (Tetradecanoate), EC 6.2.1.3
   ATP + CoA + tetradecanoate (n-C14:0) => AMP + Diphosphate + Tetradecanoyl-CoA (n-C14:0CoA)  (cytosol)
   Genes: U51_RS09360 or U51_RS07395 or U51_RS07140

75. C160 Fatty Acid Activation, EC 6.2.1.3
   ATP + CoA + Hexadecanoate (n-C16:0) => AMP + Palmitoyl-CoA (n-C16:0CoA) + Diphosphate  (cytosol)
   Genes: U51_RS07140 or U51_RS07395 or U51_RS09360

76. Fatty-Acid- Coenzyme A Ligase (Hexadecenoate)
   ATP + CoA + Hexadecenoate (n-C16:1) <=> AMP + Hexadecenoyl-CoA (n-C16:1CoA) + Diphosphate  (cytosol)
   Genes: U51_RS07395 or U51_RS09360 or U51_RS07140

77. C180 Fatty Acid Activation, EC 6.2.1.3
   ATP + CoA + octadecanoate (n-C18:0) => AMP + Diphosphate + Stearoyl-CoA (n-C18:0CoA)  (cytosol)
   Genes: U51_RS07140 or U51_RS09360 or U51_RS07395

78. C181 Fatty Acid Activation, EC 6.2.1.3
   ATP + CoA + octadecenoate (n-C18:1) => AMP + Octadecenoyl-CoA (n-C18:1CoA) + Diphosphate  (cytosol)
   Genes: U51_RS07140 or U51_RS09360 or U51_RS07395

79. fatty-acid--CoA ligase (ANTEISO15), EC 6.2.1.3
   ATP + CoA + Fatty acid (Anteiso-C15:0) <=> fa4coa,Anteiso-C15:0 CoA Anteisopentadecanoyl-CoA + AMP + Diphosphate  (cytosol)
   Genes: U51_RS07140 or U51_RS07395 or U51_RS09360

80. fatty-acid--CoA ligase (ANTEISO17), EC 6.2.1.3
   ATP + CoA + Fatty acid (Anteiso-C17:0) <=> fa12coa,Anteiso-C17:0 CoA Anteisoheptadecanoyl-CoA + AMP + Diphosphate  (cytosol)
   Genes: U51_RS09360 or U51_RS07395 or U51_RS07140

81. fatty-acid--CoA ligase (ISO14), EC 6.2.1.3
   ATP + CoA + Fatty acid (Iso-C14:0) <=> AMP + fa1coa,Iso-C14:0 CoA Isotetradecanoyl-CoA + Diphosphate  (cytosol)
   Genes: U51_RS07140 or U51_RS09360 or U51_RS07395

82. fatty-acid--CoA ligase (ISO15), EC 6.2.1.3
   ATP + CoA + Fatty acid (Iso-C15:0) <=> AMP + fa3coa,Iso-C15:0 CoA Isopentadecanoyl-CoA + Diphosphate  (cytosol)
   Genes: U51_RS07140 or U51_RS07395 or U51_RS09360

83. fatty-acid--CoA ligase (ISO16), EC 6.2.1.3
   ATP + CoA + Fatty acid (iso-C16:0) <=> AMP + fa6coa,Iso-C16:0 CoA Isohexadecanoyl-CoA + Diphosphate  (cytosol)
   Genes: U51_RS07395 or U51_RS09360 or U51_RS07140

84. fatty-acid--CoA ligase (ISO17), EC 6.2.1.3
   ATP + CoA + Fatty acid (Iso-C17:0) <=> AMP + fa11coa, Iso-C17:0 CoA Isoheptadecanoyl-CoA + Diphosphate  (cytosol)
   Genes: U51_RS09360 or U51_RS07395 or U51_RS07140

85. 3-hydroxyacyl-CoA dehydrogenase (acetoacetyl-CoA), EC 1.1.1.35
   Acetoacetyl-CoA + H+ + NADH <=> (S)-3-hydroxybutanoyl-CoA(4-) + NAD+  (cytosol)
   Genes: U51_RS07385 and (U51_RS04285 or U51_RS07385)

86. 3-hydroxyacyl-CoA dehydrogenase (3-oxohexanoyl-CoA), EC 1.1.1.35
   3-Oxohexanoyl-CoA + H+ + NADH <=> (S)-3-Hydroxyhexanoyl-CoA + NAD+  (cytosol)
   Genes: U51_RS07385 and (U51_RS07385 or U51_RS04285)

87. 3-hydroxyacyl-CoA dehydrogenase (3-oxooctanoyl-CoA), EC 1.1.1.35
   3-Oxooctanoyl-CoA + H+ + NADH <=> (S)-3-Hydroxyoctanoyl-CoA + NAD+  (cytosol)
   Genes: (U51_RS04285 or U51_RS07385) and U51_RS07385

88. 3-hydroxyacyl-CoA dehydrogenase (3-oxodecanoyl-CoA), EC 1.1.1.35
   3-Oxodecanoyl-CoA + H+ + NADH <=> (S)-3-Hydroxydecanoyl-CoA + NAD+  (cytosol)
   Genes: U51_RS07385 and (U51_RS04285 or U51_RS07385)

89. 3-hydroxyacyl-CoA dehydrogenase (3-oxododecanoyl-CoA), EC 1.1.1.35
   3-Oxododecanoyl-CoA + H+ + NADH <=> (S)-3-Hydroxydodecanoyl-CoA + NAD+  (cytosol)
   Genes: (U51_RS07385 or U51_RS04285) and U51_RS07385

90. 3-hydroxyacyl-CoA dehydrogenase (3-oxotetradecanoyl-CoA), EC 1.1.1.35
   3-Oxotetradecanoyl-CoA + H+ + NADH <=> (S)-3-Hydroxytetradecanoyl-CoA + NAD+  (cytosol)
   Genes: (U51_RS07385 or U51_RS04285) and U51_RS07385

91. 3-hydroxyacyl-CoA dehydrogenase (3-oxohexadecanoyl-CoA), EC 1.1.1.35
   3-oxopalmitoyl-CoA(4-) + H+ + NADH <=> (S)-3-Hydroxyhexadecanoyl-CoA + NAD+  (cytosol)
   Genes: (U51_RS07385 or U51_RS04285) and U51_RS07385

92. 3-hydroxyadipyl-CoA dehydrogenase (NADH), EC 1.1.1.35
   (3S)-3-Hydroxyadipyl-CoA + NAD+ => H+ + NADH + 3-Oxoadipyl-CoA  (cytosol)
   Genes: U51_RS07385 and (U51_RS04285 or U51_RS07385)

93. beta-ketoacyl-ACP synthase, EC 2.3.1.41
   Acetyl-ACP + H+ + Malonyl-[acyl-carrier protein] => acyl carrier protein + Acetoacetyl-ACP + CO2  (cytosol)
   Genes: U51_RS11190 and U51_RS11185

94. 3-oxoacyl-[acyl-carrier-protein] reductase (n-C4:0), EC 1.1.1.100
   Acetoacetyl-ACP + H+ + NADPH <=> (3R)-3-Hydroxyacyl-[acyl-carrier protein] + NADP+  (cytosol)
   Genes: U51_RS12810

95. 3-hydroxyacyl-[acyl-carrier-protein] dehydratase (n-C4:0), EC 4.2.1.59
   (3R)-3-Hydroxyacyl-[acyl-carrier protein] => But-2-enoyl-[acyl-carrier protein] + H2O  (cytosol)

96. enoyl-[acyl-carrier-protein] reductase (NADH) (n-C4:0), EC 1.3.1.9
   But-2-enoyl-[acyl-carrier protein] + H+ + NADH => Butyryl-ACP (n-C4:0ACP) + NAD+  (cytosol)
   Genes: U51_RS11320

97. 3-oxoacyl-[acyl-carrier-protein] synthase (n-C6:0), EC 2.3.1.41
   Butyryl-ACP (n-C4:0ACP) + H+ + Malonyl-[acyl-carrier protein] => 3-Oxohexanoyl-[acyl-carrier protein] + acyl carrier protein + CO2  (cytosol)
   Genes: U51_RS11190 and U51_RS11185

98. 3-oxoacyl-[acyl-carrier-protein] reductase (n-C6:0), EC 1.1.1.100
   3-Oxohexanoyl-[acyl-carrier protein] + H+ + NADPH <=> (R)-3-Hydroxyhexanoyl-[acyl-carrier protein] + NADP+  (cytosol)
   Genes: U51_RS12810

99. 3-hydroxyacyl-[acyl-carrier-protein] dehydratase (n-C6:0), EC 4.2.1.59
   (R)-3-Hydroxyhexanoyl-[acyl-carrier protein] => H2O + trans-Hex-2-enoyl-[acyl-carrier protein]  (cytosol)

100. enoyl-[acyl-carrier-protein] reductase (NADH) (n-C6:0), EC 1.3.1.9
   H+ + NADH + trans-Hex-2-enoyl-[acyl-carrier protein] => Hexanoyl-ACP (n-C6:0ACP) + NAD+  (cytosol)
   Genes: U51_RS11320

101. 3-oxoacyl-[acyl-carrier-protein] synthase (n-C8:0), EC 2.3.1.41
   H+ + Hexanoyl-ACP (n-C6:0ACP) + Malonyl-[acyl-carrier protein] => 3-Oxooctanoyl-[acyl-carrier protein] + acyl carrier protein + CO2  (cytosol)
   Genes: U51_RS11190 and U51_RS11185

102. 3-oxoacyl-[acyl-carrier-protein] reductase (n-C8:0), EC 1.1.1.100
   3-Oxooctanoyl-[acyl-carrier protein] + H+ + NADPH <=> (R)-3-Hydroxyoctanoyl-[acyl-carrier protein] + NADP+  (cytosol)
   Genes: U51_RS12810

103. 3-hydroxyacyl-[acyl-carrier-protein] dehydratase (n-C8:0), EC 4.2.1.59
   (R)-3-Hydroxyoctanoyl-[acyl-carrier protein] => H2O + trans-Oct-2-enoyl-[acyl-carrier protein]  (cytosol)

104. enoyl-[acyl-carrier-protein] reductase (NADH) (n-C8:0), EC 1.3.1.9
   H+ + NADH + trans-Oct-2-enoyl-[acyl-carrier protein] => NAD+ + Octanoyl-ACP (n-C8:0ACP)  (cytosol)
   Genes: U51_RS11320

105. 3-oxoacyl-[acyl-carrier-protein] synthase (n-C10:0), EC 2.3.1.41
   H+ + Malonyl-[acyl-carrier protein] + Octanoyl-ACP (n-C8:0ACP) => 3-Oxodecanoyl-[acyl-carrier protein] + acyl carrier protein + CO2  (cytosol)
   Genes: U51_RS11185 and U51_RS11190

106. 3-oxoacyl-[acyl-carrier-protein] reductase (n-C10:0), EC 1.1.1.100
   3-Oxodecanoyl-[acyl-carrier protein] + H+ + NADPH <=> (R)-3-Hydroxydecanoyl-[acyl-carrier protein] + NADP+  (cytosol)
   Genes: U51_RS12810

107. 3-hydroxyacyl-[acyl-carrier-protein] dehydratase (n-C10:0), EC 4.2.1.59
   (R)-3-Hydroxydecanoyl-[acyl-carrier protein] => H2O + trans-Dec-2-enoyl-[acyl-carrier protein]  (cytosol)

108. enoyl-[acyl-carrier-protein] reductase (NADH) (n-C10:0), EC 1.3.1.9
   H+ + NADH + trans-Dec-2-enoyl-[acyl-carrier protein] => Decanoyl-ACP (n-C10:0ACP) + NAD+  (cytosol)
   Genes: U51_RS11320

109. 3-oxoacyl-[acyl-carrier-protein] synthase (n-C12:0), EC 2.3.1.41
   Decanoyl-ACP (n-C10:0ACP) + H+ + Malonyl-[acyl-carrier protein] => 3-Oxododecanoyl-[acyl-carrier protein] + acyl carrier protein + CO2  (cytosol)
   Genes: U51_RS11185 and U51_RS11190

110. 3-oxoacyl-[acyl-carrier-protein] reductase (n-C12:0), EC 1.1.1.100
   3-Oxododecanoyl-[acyl-carrier protein] + H+ + NADPH <=> (R)-3-Hydroxydodecanoyl-[acyl-carrier protein] + NADP+  (cytosol)
   Genes: U51_RS12810

111. 3-hydroxyacyl-[acyl-carrier-protein] dehydratase (n-C12:0), EC 4.2.1.59
   (R)-3-Hydroxydodecanoyl-[acyl-carrier protein] => H2O + trans-Dodec-2-enoyl-[acyl-carrier protein]  (cytosol)

112. enoyl-[acyl-carrier-protein] reductase (NADH) (n-C12:0), EC 1.3.1.9
   H+ + NADH + trans-Dodec-2-enoyl-[acyl-carrier protein] => Dodecanoyl-ACP (n-C12:0ACP) + NAD+  (cytosol)
   Genes: U51_RS11320

113. 3-oxoacyl-[acyl-carrier-protein] synthase (n-C14:0), EC 2.3.1.41
   Dodecanoyl-ACP (n-C12:0ACP) + H+ + Malonyl-[acyl-carrier protein] => 3-Oxotetradecanoyl-[acyl-carrier protein] + acyl carrier protein + CO2  (cytosol)
   Genes: U51_RS11185 and U51_RS11190

114. 3-oxoacyl-[acyl-carrier-protein] reductase (n-C14:0), EC 1.1.1.100
   3-Oxotetradecanoyl-[acyl-carrier protein] + H+ + NADPH <=> (R)-3-Hydroxytetradecanoyl-[acyl-carrier protein] + NADP+  (cytosol)
   Genes: U51_RS12810

115. 3-hydroxyacyl-[acyl-carrier-protein] dehydratase (n-C14:0), EC 4.2.1.59
   (R)-3-Hydroxytetradecanoyl-[acyl-carrier protein] => H2O + trans-Tetradec-2-enoyl-[acyl-carrier protein]  (cytosol)

116. enoyl-[acyl-carrier-protein] reductase (NADH) (n-C14:0), EC 1.3.1.9
   H+ + NADH + trans-Tetradec-2-enoyl-[acyl-carrier protein] => Myristoyl-ACP (n-C14:0ACP) + NAD+  (cytosol)
   Genes: U51_RS11320

117. 3-oxoacyl-[acyl-carrier-protein] synthase (n-C16:0), EC 2.3.1.41
   H+ + Malonyl-[acyl-carrier protein] + Myristoyl-ACP (n-C14:0ACP) => 3-Oxohexadecanoyl-[acyl-carrier protein] + acyl carrier protein + CO2  (cytosol)
   Genes: U51_RS11190 and U51_RS11185

118. 3-oxoacyl-[acyl-carrier-protein] reductase (n-C16:0), EC 1.1.1.100
   3-Oxohexadecanoyl-[acyl-carrier protein] + H+ + NADPH <=> R-3-hydroxypalmitoyl-[acyl-carrier protein] + NADP+  (cytosol)
   Genes: U51_RS12810

119. 3-hydroxyacyl-[acyl-carrier-protein] dehydratase (n-C16:0), EC 4.2.1.59
   R-3-hydroxypalmitoyl-[acyl-carrier protein] => H2O + trans-Hexadec-2-enoyl-[acyl-carrier protein]  (cytosol)

120. enoyl-[acyl-carrier-protein] reductase (NADH) (n-C16:0), EC 1.3.1.9
   H+ + NADH + trans-Hexadec-2-enoyl-[acyl-carrier protein] => NAD+ + Palmitoyl-ACP (n-C16:0ACP)  (cytosol)
   Genes: U51_RS11320

121. 3-oxoacyl-[acyl-carrier-protein] synthase (n-C18:0), EC 2.3.1.41
   H+ + Malonyl-[acyl-carrier protein] + Palmitoyl-ACP (n-C16:0ACP) => 3-Oxooctadecanoyl-[acyl-carrier protein] + acyl carrier protein + CO2  (cytosol)
   Genes: U51_RS11185 and U51_RS11190

122. 3-oxoacyl-[acyl-carrier-protein] reductase (n-C18:0), EC 1.1.1.100
   3-Oxooctadecanoyl-[acyl-carrier protein] + H+ + NADPH <=> (R)-3-Hydroxyoctadecanoyl-[acyl-carrier protein] + NADP+  (cytosol)
   Genes: U51_RS12810

123. 3-hydroxyacyl-[acyl-carrier-protein] dehydratase (n-C18:0), EC 4.2.1.59
   (R)-3-Hydroxyoctadecanoyl-[acyl-carrier protein] => H2O + trans-octadec-2-enoyl-[acyl-carrier protein]  (cytosol)

124. enoyl-[acyl-carrier-protein] reductase (NADH) (n-C18:0), EC 1.3.1.9
   H+ + NADH + trans-octadec-2-enoyl-[acyl-carrier protein] => NAD+ + Octadecanoyl-ACP (n-C18:0ACP)  (cytosol)
   Genes: U51_RS11320

Subsystem: Fatty acid synthesis